One subsystem of AGORA 1.03 Campylobacter jejuni jejuni NCTC 11168, a genome-scale metabolic model of Campylobacter jejuni jejuni NCTC 11168: 168 reactions and 12 genes (part 2 of 2).

92. Phospholipase A1 (phosphatidylethanolamine, n-C18:0), reversed
   2-Acyl-sn-glycero-3-phosphoethanolamine (n-C18:0) + proton + octadecanoate (n-C18:0) → Water + phosphatidylethanolamine (dioctadecanoyl, n-C18:0)  (cytosol)
   Genes: 192222.29.peg.1322

93. Phospholipase A2 (phosphatidylethanolamine, n-C18:0)
   Water + phosphatidylethanolamine (dioctadecanoyl, n-C18:0) → 1-Acyl-sn-glycero-3-phosphoethanolamine (n-C18:0) + proton + octadecanoate (n-C18:0)  (cytosol)
   Genes: 192222.29.peg.1322

94. Phospholipase A2 (phosphatidate, n-C18:0)
   Water + 1,2-dioctadecanoyl-sn-glycerol 3-phosphate → 1-octadecanoyl-sn-glycerol 3-phosphate + proton + octadecanoate (n-C18:0)  (cytosol)
   Genes: 192222.29.peg.1322

95. glycerol-3-phosphate acyltransferase (C18:1), EC 2.3.1.15
   Glycerol 3-phosphate + cis-octadec-11-enoyl-[acyl-carrier protein] (n-C18:1) → 1-octadec-11-enoyl-sn-glycerol 3-phosphate + acyl carrier protein  (cytosol)
   Genes: 192222.29.peg.346 and 192222.29.peg.318

96. 1-octadec-7-enoyl-sn-glycerol 3-phosphate O-acyltransferase (n-C18:1), EC 2.3.1.51
   1-octadec-11-enoyl-sn-glycerol 3-phosphate + cis-octadec-11-enoyl-[acyl-carrier protein] (n-C18:1) → acyl carrier protein + 1,2-dioctadec-11-enoyl-sn-glycerol 3-phosphate  (cytosol)
   Genes: 192222.29.peg.504

97. CDP-diacylglycerol synthetase (n-C18:1), EC 2.7.7.41
   CTP + proton + 1,2-dioctadec-11-enoyl-sn-glycerol 3-phosphate → CDP-1,2-dioctadec-11-enoylglycerol + Diphosphate  (cytosol)
   Genes: 192222.29.peg.1318

98. Phosphatidylglycerol synthase (n-C18:1), EC 2.7.8.5
   CDP-1,2-dioctadec-11-enoylglycerol + Glycerol 3-phosphate → CMP + proton + Phosphatidylglycerophosphate (dioctadec-11-enoyl, n-C18:1)  (cytosol)
   Genes: 192222.29.peg.1040

99. phosphatidylglycerol phosphate phosphatase (n-C18:1), EC 3.1.3.27
   Water + Phosphatidylglycerophosphate (dioctadec-11-enoyl, n-C18:1) → Phosphatidylglycerol (dioctadec-11-enoyl, n-C18:1) + hydrogenphosphate  (cytosol)
   Genes: 192222.29.peg.1576

100. Phospholipase A1 (phosphatidylglycerol, n-C18:1)
   Water + Phosphatidylglycerol (dioctadec-11-enoyl, n-C18:1) → 2-Acyl-sn-glycero-3-phosphoglycerol (n-C18:1) + proton + octadecenoate (n-C18:1)  (cytosol)
   Genes: 192222.29.peg.1322

101. Phospholipase A2 (phosphatidylglycerol, n-C18:1)
   Water + Phosphatidylglycerol (dioctadec-11-enoyl, n-C18:1) → 1-Acyl-sn-glycero-3-phosphoglycerol (n-C18:1) + proton + octadecenoate (n-C18:1)  (cytosol)
   Genes: 192222.29.peg.1322

102. Phosphatidylserine syntase (n-C18:1), EC 2.7.8.8
   CDP-1,2-dioctadec-11-enoylglycerol + L-serine → CMP + proton + phosphatidylserine (dioctadec-11-enoyl, n-C18:1)  (cytosol)
   Genes: 192222.29.peg.1087

103. Phosphatidylserine decarboxylase (n-C18:1), EC 4.1.1.65
   proton + phosphatidylserine (dioctadec-11-enoyl, n-C18:1) → carbon dioxide + phosphatidylethanolamine (dioctadec-11-enoyl, n-C18:1)  (cytosol)
   Genes: 192222.29.peg.828

104. Phospholipase A1 (phosphatidylethanolamine, n-C18:1)
   Water + phosphatidylethanolamine (dioctadec-11-enoyl, n-C18:1) → 2-Acyl-sn-glycero-3-phosphoethanolamine (n-C18:1) + proton + octadecenoate (n-C18:1)  (cytosol)
   Genes: 192222.29.peg.1322

105. Phospholipase A2 (phosphatidylethanolamine, n-C18:1)
   Water + phosphatidylethanolamine (dioctadec-11-enoyl, n-C18:1) → 1-Acyl-sn-glycero-3-phosphoethanolamine (n-C18:1) + proton + octadecenoate (n-C18:1)  (cytosol)
   Genes: 192222.29.peg.1322

106. Phospholipase A1 (phosphatidate, n-C18:1)
   Water + 1,2-dioctadec-11-enoyl-sn-glycerol 3-phosphate → 2-octadec-11-enoyl-sn-glycerol 3-phosphate + octadecenoate (n-C18:1)  (cytosol)
   Genes: 192222.29.peg.1322

107. Phospholipase A2 (phosphatidate, n-C18:1)
   Water + 1,2-dioctadec-11-enoyl-sn-glycerol 3-phosphate → 1-octadec-11-enoyl-sn-glycerol 3-phosphate + proton + octadecenoate (n-C18:1)  (cytosol)
   Genes: 192222.29.peg.1322

108. anteisopentadecanoyl-glycerol-3-phosphate O-acyltransferase
   fa4coa,Anteiso-C15:0 CoA Anteisopentadecanoyl-CoA + Glycerol 3-phosphate + proton → 1-anteisopentadecanoyl-sn-glycerol 3-phosphate (12-methyl-tetradecanoyl, anteiso-C15) + Coenzyme A  (cytosol)
   Genes: 192222.29.peg.346 and 192222.29.peg.318

109. anteisopentadecanoyl-1-acylglycerol-3-phosphate O-acyltransferase
   1-anteisopentadecanoyl-sn-glycerol 3-phosphate (12-methyl-tetradecanoyl, anteiso-C15) + fa4coa,Anteiso-C15:0 CoA Anteisopentadecanoyl-CoA → Coenzyme A + proton + 1,2-dianteisopentadecanoyl-sn-glycerol 3-phosphate (12-methyl-tetradecanoyl, anteiso-C15)  (cytosol)
   Genes: 192222.29.peg.504

110. anteisopentadecanoyl-phosphatidate cytidylyltransferase
   CTP + proton + 1,2-dianteisopentadecanoyl-sn-glycerol 3-phosphate (12-methyl-tetradecanoyl, anteiso-C15) → CDP-1,2-dianteisopentadecanoylglycerol (12-methyl-tetradecanoyl, anteiso-C15) + Diphosphate  (cytosol)
   Genes: 192222.29.peg.1318

111. anteisopentadecanoyl-CDPdiacylglycerolsn-glycerol-3-phosphate 3-phosphatidyltransferase
   CDP-1,2-dianteisopentadecanoylglycerol (12-methyl-tetradecanoyl, anteiso-C15) + Glycerol 3-phosphate → CMP + proton + Phosphatidylglycerophosphate (12-methyl-tetradecanoyl, anteiso-C15)  (cytosol)
   Genes: 192222.29.peg.1040

112. anteisopentadecanoyl-Phosphatidylglycerophosphate phosphohydrolase
   Water + Phosphatidylglycerophosphate (12-methyl-tetradecanoyl, anteiso-C15) → Phosphatidylglycerol (12-methyl-tetradecanoyl, anteiso-C15) + hydrogenphosphate  (cytosol)
   Genes: 192222.29.peg.1576

113. anteisopentadecanoyl-CDPdiacylglycerol-serine O-phosphatidyltransferase
   CDP-1,2-dianteisopentadecanoylglycerol (12-methyl-tetradecanoyl, anteiso-C15) + L-serine → CMP + proton + Phosphatidylserine (12-methyl-tetradecanoyl, anteiso-C15)  (cytosol)
   Genes: 192222.29.peg.1087

114. anteisopentadecanoyl-phosphatidylserine decarboxylase
   proton + Phosphatidylserine (12-methyl-tetradecanoyl, anteiso-C15) → carbon dioxide + Phosphatidylethanolamine (12-methyl-tetradecanoyl, anteiso-C15)  (cytosol)
   Genes: 192222.29.peg.828

115. anteisoheptadecanoyl-glycerol-3-phosphate O-acyltransferase
   fa12coa,Anteiso-C17:0 CoA Anteisoheptadecanoyl-CoA + Glycerol 3-phosphate → 1-anteisoheptadecanoyl-sn-glycerol 3-phosphate (14-methyl-hexadecanoyl, anteiso-C17) + Coenzyme A  (cytosol)
   Genes: 192222.29.peg.346 and 192222.29.peg.318

116. anteisoheptadecanoyl-1-acylglycerol-3-phosphate O-acyltransferase
   1-anteisoheptadecanoyl-sn-glycerol 3-phosphate (14-methyl-hexadecanoyl, anteiso-C17) + fa12coa,Anteiso-C17:0 CoA Anteisoheptadecanoyl-CoA → Coenzyme A + 1,2-dianteisoheptadecanoyl-sn-glycerol 3-phosphate (14-methyl-hexadecanoyl, anteiso-C17)  (cytosol)
   Genes: 192222.29.peg.504

117. anteisoheptadecanoyl-phosphatidate cytidylyltransferase
   CTP + proton + 1,2-dianteisoheptadecanoyl-sn-glycerol 3-phosphate (14-methyl-hexadecanoyl, anteiso-C17) → CDP-1,2-dianteisoheptadecanoylglycerol (14-methyl-hexadecanoyl, anteiso-C17) + Diphosphate  (cytosol)
   Genes: 192222.29.peg.1318

118. anteisoheptadecanoyl-CDPdiacylglycerolsn-glycerol-3-phosphate 3-phosphatidyltransferase
   CDP-1,2-dianteisoheptadecanoylglycerol (14-methyl-hexadecanoyl, anteiso-C17) + Glycerol 3-phosphate → CMP + proton + Phosphatidylglycerophosphate (14-methyl-hexadecanoyl, anteiso-C17)  (cytosol)
   Genes: 192222.29.peg.1040

119. anteisoheptadecanoyl-Phosphatidylglycerophosphate phosphohydrolase
   Water + Phosphatidylglycerophosphate (14-methyl-hexadecanoyl, anteiso-C17) → Phosphatidylglycerol (14-methyl-hexadecanoyl, anteiso-C17) + hydrogenphosphate  (cytosol)
   Genes: 192222.29.peg.1576

120. anteisoheptadecanoyl-CDPdiacylglycerol-serine O-phosphatidyltransferase
   CDP-1,2-dianteisoheptadecanoylglycerol (14-methyl-hexadecanoyl, anteiso-C17) + L-serine → CMP + proton + Phosphatidylserine (14-methyl-hexadecanoyl, anteiso-C17)  (cytosol)
   Genes: 192222.29.peg.1087

121. anteisoheptadecanoyl-phosphatidylserine decarboxylase
   proton + Phosphatidylserine (14-methyl-hexadecanoyl, anteiso-C17) → carbon dioxide + Phosphatidylethanolamine (14-methyl-hexadecanoyl, anteiso-C17)  (cytosol)
   Genes: 192222.29.peg.828

122. isotetradecanoyl-glycerol-3-phosphate O-acyltransferase
   Glycerol 3-phosphate + proton + fa1coa,Iso-C14:0 CoA Isotetradecanoyl-CoA → 1-isotetradecanoyl-sn-glycerol 3-phosphate (12-methyl-tridecanoyl, iso-C14) + Coenzyme A  (cytosol)
   Genes: 192222.29.peg.346 and 192222.29.peg.318

123. isotetradecanoyl-1-acylglycerol-3-phosphate O-acyltransferase
   1-isotetradecanoyl-sn-glycerol 3-phosphate (12-methyl-tridecanoyl, iso-C14) + fa1coa,Iso-C14:0 CoA Isotetradecanoyl-CoA → Coenzyme A + proton + 1,2-diisotetradecanoyl-sn-glycerol 3-phosphate (12-methyl-tridecanoyl, iso-C14)  (cytosol)
   Genes: 192222.29.peg.504

124. isotetradecanoyl-phosphatidate cytidylyltransferase
   CTP + proton + 1,2-diisotetradecanoyl-sn-glycerol 3-phosphate (12-methyl-tridecanoyl, iso-C14) → CDP-1,2-diisotetradecanoylglycerol (12-methyl-tridecanoyl, iso-C14) + Diphosphate  (cytosol)
   Genes: 192222.29.peg.1318

125. isotetradecanoyl-CDPdiacylglycerolsn-glycerol-3-phosphate 3-phosphatidyltransferase
   CDP-1,2-diisotetradecanoylglycerol (12-methyl-tridecanoyl, iso-C14) + Glycerol 3-phosphate → CMP + proton + Phosphatidylglycerophosphate (12-methyltridecanoyl, iso-C14)  (cytosol)
   Genes: 192222.29.peg.1040

126. isotetradecanoyl-Phosphatidylglycerophosphate phosphohydrolase
   Water + Phosphatidylglycerophosphate (12-methyltridecanoyl, iso-C14) → Phosphatidylglycerol (12-methyltridecanoyl, iso-C14) + hydrogenphosphate  (cytosol)
   Genes: 192222.29.peg.1576

127. isotetradecanoyl-CDPdiacylglycerol-serine O-phosphatidyltransferase
   CDP-1,2-diisotetradecanoylglycerol (12-methyl-tridecanoyl, iso-C14) + L-serine → CMP + proton + Phosphatidylserine (12-methyl-tridecanoyl, iso-C14)  (cytosol)
   Genes: 192222.29.peg.1087

128. isotetradecanoyl-phosphatidylserine decarboxylase
   proton + Phosphatidylserine (12-methyl-tridecanoyl, iso-C14) → carbon dioxide + Phosphatidylethanolamine (12-methyl-tridecanoyl, iso-C14)  (cytosol)
   Genes: 192222.29.peg.828

129. isopentadecanoyl-glycerol-3-phosphate O-acyltransferase
   Glycerol 3-phosphate + proton + fa3coa,Iso-C15:0 CoA Isopentadecanoyl-CoA → 1-isopentadecanoyl-sn-glycerol 3-phosphate (13-methyl-tetradecanoyl, iso-C15) + Coenzyme A  (cytosol)
   Genes: 192222.29.peg.346 and 192222.29.peg.318

130. isopentadecanoyl-1-acylglycerol-3-phosphate O-acyltransferase
   1-isopentadecanoyl-sn-glycerol 3-phosphate (13-methyl-tetradecanoyl, iso-C15) + fa3coa,Iso-C15:0 CoA Isopentadecanoyl-CoA → Coenzyme A + proton + 1,2-diisopentadecanoyl-sn-glycerol 3-phosphate (13-methyl-tetradecanoyl, iso-C15)  (cytosol)
   Genes: 192222.29.peg.504

131. isopentadecanoyl-phosphatidate cytidylyltransferase
   CTP + proton + 1,2-diisopentadecanoyl-sn-glycerol 3-phosphate (13-methyl-tetradecanoyl, iso-C15) → CDP-1,2-diisopentadecanoylglycerol (13-methyl-tetradecanoyl, iso-C15) + Diphosphate  (cytosol)
   Genes: 192222.29.peg.1318

132. isopentadecanoyl-CDPdiacylglycerolsn-glycerol-3-phosphate 3-phosphatidyltransferase
   CDP-1,2-diisopentadecanoylglycerol (13-methyl-tetradecanoyl, iso-C15) + Glycerol 3-phosphate → CMP + proton + Phosphatidylglycerophosphate (13-methyltetradecanoyl, iso-C15)  (cytosol)
   Genes: 192222.29.peg.1040

133. isopentadecanoyl-Phosphatidylglycerophosphate phosphohydrolase
   Water + Phosphatidylglycerophosphate (13-methyltetradecanoyl, iso-C15) → Phosphatidylglycerol (13-methyltetradecanoyl, iso-C15) + hydrogenphosphate  (cytosol)
   Genes: 192222.29.peg.1576

134. isopentadecanoyl-CDPdiacylglycerol-serine O-phosphatidyltransferase
   CDP-1,2-diisopentadecanoylglycerol (13-methyl-tetradecanoyl, iso-C15) + L-serine → CMP + proton + Phosphatidylserine (13-methyl-tetradecanoyl, iso-C15)  (cytosol)
   Genes: 192222.29.peg.1087

135. isopentadecanoyl-phosphatidylserine decarboxylase
   proton + Phosphatidylserine (13-methyl-tetradecanoyl, iso-C15) → carbon dioxide + Phosphatidylethanolamine (13-methyl-tetradecanoyl, iso-C15)  (cytosol)
   Genes: 192222.29.peg.828

136. isohexadecanoyl-glycerol-3-phosphate O-acyltransferase
   Glycerol 3-phosphate + proton + fa6coa,Iso-C16:0 CoA Isohexadecanoyl-CoA → 1-isohexadecanoyl-sn-glycerol 3-phosphate (14-methyl-pentadecanoyl, iso-C16) + Coenzyme A  (cytosol)
   Genes: 192222.29.peg.346 and 192222.29.peg.318

137. isohexadecanoyl-1-acylglycerol-3-phosphate O-acyltransferase
   1-isohexadecanoyl-sn-glycerol 3-phosphate (14-methyl-pentadecanoyl, iso-C16) + fa6coa,Iso-C16:0 CoA Isohexadecanoyl-CoA → Coenzyme A + proton + 1,2-diisohexadecanoyl-sn-glycerol 3-phosphate (14-methyl-pentadecanoyl, iso-C16)  (cytosol)
   Genes: 192222.29.peg.504

138. isohexadecanoyl-phosphatidate cytidylyltransferase
   CTP + proton + 1,2-diisohexadecanoyl-sn-glycerol 3-phosphate (14-methyl-pentadecanoyl, iso-C16) → CDP-1,2-diisohexadecanoylglycerol (14-methyl-pentadecanoyl, iso-C16) + Diphosphate  (cytosol)
   Genes: 192222.29.peg.1318

139. isohexadecanoyl-CDPdiacylglycerolsn-glycerol-3-phosphate 3-phosphatidyltransferase
   CDP-1,2-diisohexadecanoylglycerol (14-methyl-pentadecanoyl, iso-C16) + Glycerol 3-phosphate → CMP + proton + Phosphatidylglycerophosphate (14-methylpentadecanoyl, iso-C16)  (cytosol)
   Genes: 192222.29.peg.1040

140. isohexadecanoyl-Phosphatidylglycerophosphate phosphohydrolase
   Water + Phosphatidylglycerophosphate (14-methylpentadecanoyl, iso-C16) → Phosphatidylglycerol (14-methylpentadecanoyl, iso-C16) + hydrogenphosphate  (cytosol)
   Genes: 192222.29.peg.1576

141. isohexadecanoyl-CDPdiacylglycerol-serine O-phosphatidyltransferase
   CDP-1,2-diisohexadecanoylglycerol (14-methyl-pentadecanoyl, iso-C16) + L-serine → CMP + proton + Phosphatidylserine (14-methyl-pentadecanoyl, iso-C16)  (cytosol)
   Genes: 192222.29.peg.1087

142. isohexadecanoyl-phosphatidylserine decarboxylase
   proton + Phosphatidylserine (14-methyl-pentadecanoyl, iso-C16) → carbon dioxide + Phosphatidylethanolamine (14-methyl-pentadecanoyl, iso-C16)  (cytosol)
   Genes: 192222.29.peg.828

143. isoheptadecanoyl-glycerol-3-phosphate O-acyltransferase
   Glycerol 3-phosphate + fa11coa, Iso-C17:0 CoA Isoheptadecanoyl-CoA → 1-isoheptadecanoyl-sn-glycerol 3-phosphate (15-methyl-hexadecanoyl, iso-C17) + Coenzyme A  (cytosol)
   Genes: 192222.29.peg.346 and 192222.29.peg.318

144. isoheptadecanoyl-1-acylglycerol-3-phosphate O-acyltransferase
   1-isoheptadecanoyl-sn-glycerol 3-phosphate (15-methyl-hexadecanoyl, iso-C17) + fa11coa, Iso-C17:0 CoA Isoheptadecanoyl-CoA → Coenzyme A + 1,2-diisoheptadecanoyl-sn-glycerol 3-phosphate (15-methyl-hexadecanoyl, iso-C17)  (cytosol)
   Genes: 192222.29.peg.504

145. isoheptadecanoyl-phosphatidate cytidylyltransferase
   CTP + proton + 1,2-diisoheptadecanoyl-sn-glycerol 3-phosphate (15-methyl-hexadecanoyl, iso-C17) → CDP-1,2-diisoheptadecanoylglycerol (15-methyl-hexadecanoyl, iso-C17) + Diphosphate  (cytosol)
   Genes: 192222.29.peg.1318

146. isoheptadecanoyl-CDPdiacylglycerolsn-glycerol-3-phosphate 3-phosphatidyltransferase
   CDP-1,2-diisoheptadecanoylglycerol (15-methyl-hexadecanoyl, iso-C17) + Glycerol 3-phosphate → CMP + proton + Phosphatidylglycerophosphate (15-methyl-hexadecanoyl, iso-C17)  (cytosol)
   Genes: 192222.29.peg.1040

147. isoheptadecanoyl-Phosphatidylglycerophosphate phosphohydrolase
   Water + Phosphatidylglycerophosphate (15-methyl-hexadecanoyl, iso-C17) → Phosphatidylglycerol (15-methyl-hexadecanoyl, iso-C17) + hydrogenphosphate  (cytosol)
   Genes: 192222.29.peg.1576

148. isoheptadecanoyl-CDPdiacylglycerol-serine O-phosphatidyltransferase
   CDP-1,2-diisoheptadecanoylglycerol (15-methyl-hexadecanoyl, iso-C17) + L-serine → CMP + proton + Phosphatidylserine (15-methyl-hexadecanoyl, iso-C17)  (cytosol)
   Genes: 192222.29.peg.1087

149. isoheptadecanoyl-phosphatidylserine decarboxylase
   proton + Phosphatidylserine (15-methyl-hexadecanoyl, iso-C17) → carbon dioxide + Phosphatidylethanolamine (15-methyl-hexadecanoyl, iso-C17)  (cytosol)
   Genes: 192222.29.peg.828

150. Glycerol-3-Phosphate Dehydrogenase (NAD), EC 1.1.1.8, 1.1.1.94
   Glycerol 3-phosphate + Nicotinamide adenine dinucleotide ⇌ Dihydroxyacetone phosphate + proton + Nicotinamide adenine dinucleotide - reduced  (cytosol)
   Genes: 192222.29.peg.1168

151. glycerol-3-phosphate dehydrogenase (NADP), EC 1.1.1.94
   Glycerol 3-phosphate + Nicotinamide adenine dinucleotide phosphate ⇌ Dihydroxyacetone phosphate + proton + Nicotinamide adenine dinucleotide phosphate - reduced  (cytosol)
   Genes: 192222.29.peg.1168

152. Phospholipase A1 (phosphatidylglycerol, n-C18:0)
   Water + Phosphatidylglycerol (dioctadecanoyl, n-C18:0) → 2-Acyl-sn-glycero-3-phosphoglycerol (n-C18:0) + proton + octadecanoate (n-C18:0)  (cytosol)
   Genes: 192222.29.peg.1322

153. Phospholipase A2 (phosphatidylglycerol, n-C18:0)
   Water + Phosphatidylglycerol (dioctadecanoyl, n-C18:0) → 1-Acyl-sn-glycero-3-phosphoglycerol (n-C18:0) + proton + octadecanoate (n-C18:0)  (cytosol)
   Genes: 192222.29.peg.1322

154. Phosphatidylserine syntase (n-C18:0), EC 2.7.8.8
   CDP-1,2-dioctadecanoylglycerol + L-serine → CMP + proton + phosphatidylserine (dioctadecanoyl, n-C18:0)  (cytosol)
   Genes: 192222.29.peg.1087

155. Phosphatidylserine decarboxylase (n-C18:0), EC 4.1.1.65
   proton + phosphatidylserine (dioctadecanoyl, n-C18:0) → carbon dioxide + phosphatidylethanolamine (dioctadecanoyl, n-C18:0)  (cytosol)
   Genes: 192222.29.peg.828

156. diacylglycerol kinase (n-C12:0)
   1,2-Diacyl-sn-glycerol (didodecanoyl, n-C12:0) + ATP → ADP + proton + 1,2-didodecanoyl-sn-glycerol 3-phosphate  (cytosol)
   Genes: 192222.29.peg.248

157. diacylglycerol kinase (n-C14:0)
   1,2-Diacyl-sn-glycerol (ditetradecanoyl, n-C14:0) + ATP → ADP + proton + 1,2-ditetradecanoyl-sn-glycerol 3-phosphate  (cytosol)
   Genes: 192222.29.peg.248

158. diacylglycerol kinase (n-C14:1)
   1,2-Diacyl-sn-glycerol (ditetradec-7-enoyl, n-C14:1) + ATP → ADP + proton + 1,2-ditetradec-7-enoyl-sn-glycerol 3-phosphate  (cytosol)
   Genes: 192222.29.peg.248

159. diacylglycerol kinase (n-C16:0), EC 2.7.1.107
   1,2-Diacyl-sn-glycerol (dihexadecanoyl, n-C16:0) + ATP → ADP + proton + 1,2-dihexadecanoyl-sn-glycerol 3-phosphate  (cytosol)
   Genes: 192222.29.peg.248

160. diacylglycerol kinase (n-C16:1)
   1,2-Diacyl-sn-glycerol (dihexadec-9-enoyl, n-C16:1) + ATP → ADP + proton + 1,2-dihexadec-9-enoyl-sn-glycerol 3-phosphate  (cytosol)
   Genes: 192222.29.peg.248

161. diacylglycerol kinase (n-C18:0)
   1,2-Diacyl-sn-glycerol (dioctadecanoyl, n-C18:0) + ATP → ADP + proton + 1,2-dioctadecanoyl-sn-glycerol 3-phosphate  (cytosol)
   Genes: 192222.29.peg.248

162. diacylglycerol kinase (n-C18:1)
   1,2-Diacyl-sn-glycerol (dioctadec-11-enoyl, n-C18:1) + ATP → ADP + proton + 1,2-dioctadec-11-enoyl-sn-glycerol 3-phosphate  (cytosol)
   Genes: 192222.29.peg.248

163. anteisoheptadecanoyl-Diacylglycerol kinase
   1,2-Dianteisoheptadecanoyl-sn-glycerol + ATP → ADP + proton + 1,2-dianteisoheptadecanoyl-sn-glycerol 3-phosphate (14-methyl-hexadecanoyl, anteiso-C17)  (cytosol)
   Genes: 192222.29.peg.248

164. anteisopentadecanoyl-Diacylglycerol kinase
   1,2-Dianteisopentadecanoyl-sn-glycerol + ATP → ADP + proton + 1,2-dianteisopentadecanoyl-sn-glycerol 3-phosphate (12-methyl-tetradecanoyl, anteiso-C15)  (cytosol)
   Genes: 192222.29.peg.248

165. isoheptadecanoyl-Diacylglycerol kinase
   1,2-Diisoheptadecanoyl-sn-glycerol + ATP → ADP + proton + 1,2-diisoheptadecanoyl-sn-glycerol 3-phosphate (15-methyl-hexadecanoyl, iso-C17)  (cytosol)
   Genes: 192222.29.peg.248

166. isohexadecanoyl-Diacylglycerol kinase
   1,2-Diisohexadecanoyl-sn-glycerol + ATP → ADP + proton + 1,2-diisohexadecanoyl-sn-glycerol 3-phosphate (14-methyl-pentadecanoyl, iso-C16)  (cytosol)
   Genes: 192222.29.peg.248

167. isopentadecanoyl-Diacylglycerol kinase
   1,2-Diisopentadecanoyl-sn-glycerol + ATP → ADP + proton + 1,2-diisopentadecanoyl-sn-glycerol 3-phosphate (13-methyl-tetradecanoyl, iso-C15)  (cytosol)
   Genes: 192222.29.peg.248

168. isotetradecanoyl-Diacylglycerol kinase
   1,2-Diisotetradecanoyl-sn-glycerol + ATP → ADP + proton + 1,2-diisotetradecanoyl-sn-glycerol 3-phosphate (12-methyl-tridecanoyl, iso-C14)  (cytosol)
   Genes: 192222.29.peg.248

Subsystem: Glycerophospholipid metabolism